Path2Models BMID000000140481: Novobiocin biosynthesis
Organism: Xanthobacter autotrophicus (strain ATCC BAA-1158 / Py2)
2 reactions and 3 genes.
The model assigns no subsystems; reactions are grouped by the KEGG pathway of their KEGG reaction, so a group may be only a fragment of its pathway. Arrows are two-way because the pipeline did not curate directions.

1. L-tyrosine:2-oxoglutarate aminotransferase, EC 2.6.1.1, 2.6.1.5, 2.6.1.57, 2.6.1.9
   2-oxoglutarate + L-tyrosine zwitterion <-> 3-(4-hydroxyphenyl)pyruvate + L-glutamate  (intracellular)
   Genes: Xaut_2737 or Xaut_0394

2. Prephenate:NAD+ oxidoreductase(decarboxylating), EC 1.3.1.12, 1.3.1.43, 1.3.1.52
   prephenate + NAD(+) <-> NADH(2-) + CO(2) + 3-(4-hydroxyphenyl)pyruvate  (intracellular)
   Genes: Xaut_0393